UDP-alpha-D-galactose biosynthesis in an organism or community that the file does not name
Subsystem of miBC2022_Adlercreutzia_aquisgranensis_DSM108611-draft (thh32/MiMiC2), a genome-scale metabolic model of an organism or community that the file does not name. It holds 3 reactions and 1 gene.

- UDP-glucose <=> UDP-galactose in the cytosol. UDPglucose 4-epimerase (EC 5.1.3.2), encoded by NODE_6_length_162933_cov_400.537518_100701_99541.
- UDP-N-acetylglucosamine <=> UDP-N-acetyl-D-galactosamine in the cytosol. UDP-N-acetyl-D-glucosamine 4-epimerase (EC 5.1.3.7), encoded by NODE_6_length_162933_cov_400.537518_100701_99541.
- dTDPglucose <=> dTDP-galactose in the cytosol. dTDPglucose 4-epimerase (EC 5.1.3.2), encoded by NODE_6_length_162933_cov_400.537518_100701_99541.